Organism: Homo sapiens
Category: Metabolic

Summary:
A triglyceride (TG, triacylglycerol, TAG, or triacylglyceride) is an ester derived from glycerol and three fatty acids. Triglycerides are the main constituents of body fat in humans and other animals, as well as vegetable fat. They are also present in the blood to enable the bidirectional transference of adipose fat and blood glucose from the liver, and are a major component of human skin oils. (Wikipedia) De novo biosynthesis of triglycerides is also known as the phosphatidic acid pathway, and it is mainly associated with the liver and adipose tissue. All membrane-localized enzymes are coloured dark green in the image. First, dihydroxyacetone phosphate (or glycerone phosphate) from glycolysis is used by the cytosolic enzyme glycerol-3-phosphate dehydrogenase [NAD(+)] to synthesize sn-glycerol 3-phosphate. Second, the mitochondrial outer membrane enzyme glycerol-3-phosphate acyltransferase esterifies an acyl-group to the sn-1 position of sn-glycerol 3-phosphate to form 1-acyl-sn-glycerol 3-phosphate (lysophosphatidic acid or LPA). The next three steps are localized to the endoplasmic reticulum membrane. The enzyme 1-acyl-sn-glycerol-3-phosphate acyltransferase converts LPA into phosphatidic acid (1,2-diacyl-sn-glycerol 3-phosphate) by esterifying an acyl-group to the sn-2 position of the glycerol backbone. Next, magnesium-dependent phosphatidate phosphatase catalyzes the conversion of phosphatidic acid into diacylglycerol. Last, the enzyme diacylglycerol O-acyltransferase synthesizes triacylglycerol from diacylglycerol and a fatty acyl-CoA.

Proteins:
Glycerol-3-phosphate acyltransferase 1, mitochondrial (GPAM, Q9HCL2); Glycerol-3-phosphate dehydrogenase [NAD(+)], cytoplasmic (GPD1, P21695); 1-acyl-sn-glycerol-3-phosphate acyltransferase alpha (AGPAT1, Q99943); Diacylglycerol O-acyltransferase 1 (DGAT1, O75907); Phosphatidate phosphatase LPIN1 (LPIN1, Q14693)

Metabolites:
Arachidonyl-CoA; Coenzyme A; DG(20:4(5Z,8Z,11Z,14Z)/24:1(15Z)/0:0); Dihydroxyacetone phosphate; Glycerol 3-phosphate; Hydrogen Ion; LPA(20:4(5Z,8Z,11Z,14Z)/0:0); NAD; NADH; Nervonoyl-CoA; Osbondoyl-CoA; PA(20:4(5Z,8Z,11Z,14Z)/24:1(15Z)); Phosphate; TG(20:4(5Z,8Z,11Z,14Z)/24:1(15Z)/22:5(4Z,7Z,10Z,13Z,16Z)); Water

Reactions:
1. NADH + Dihydroxyacetone phosphate + Hydrogen Ion => NAD + Glycerol 3-phosphate; enzyme: Glycerol-3-phosphate dehydrogenase [NAD(+)], cytoplasmic (GPD1)
2. Arachidonyl-CoA + Glycerol 3-phosphate => Coenzyme A + LPA(20:4(5Z,8Z,11Z,14Z)/0:0); enzyme: Glycerol-3-phosphate acyltransferase 1, mitochondrial (GPAM)
3. Nervonoyl-CoA + LPA(20:4(5Z,8Z,11Z,14Z)/0:0) => Coenzyme A + PA(20:4(5Z,8Z,11Z,14Z)/24:1(15Z)); enzyme: 1-acyl-sn-glycerol-3-phosphate acyltransferase alpha (AGPAT1)
4. Water + PA(20:4(5Z,8Z,11Z,14Z)/24:1(15Z)) => DG(20:4(5Z,8Z,11Z,14Z)/24:1(15Z)/0:0) + Phosphate; enzyme: Phosphatidate phosphatase LPIN1 (LPIN1)
5. Osbondoyl-CoA + DG(20:4(5Z,8Z,11Z,14Z)/24:1(15Z)/0:0) => Coenzyme A + TG(20:4(5Z,8Z,11Z,14Z)/24:1(15Z)/22:5(4Z,7Z,10Z,13Z,16Z)); enzyme: Diacylglycerol O-acyltransferase 1 (DGAT1)

Linked pathways:
Glycolysis via Dihydroxyacetone phosphate

References:
PMID 18238778, PMID 21873652, PMID 16214399, PMID 8944226, PMID 24549054, PMID 7772607, PMID 14702039, PMID 17974005

Pathway: De Novo Triacylglycerol Biosynthesis TG(20:4(5Z,8Z,11Z,14Z)/24:1(15Z)/22:5(4Z,7Z,10Z,13Z,16Z)) (SMP0024855, PW025730)